Tryptophan metabolism in Saccharomyces cerevisiae S288C
Subsystem of Model Exported from COBRA Toolbox (hongzhonglu/yeast_GEM_multi_omics_analysis), a genome-scale metabolic model of Saccharomyces cerevisiae S288C. It holds 14 reactions and 13 genes.

- H2O + indol-3-ylacetaldehyde + NAD → 2 H+ + indole-3-acetate + NADH in the cytoplasm. aldehyde dehydrogenase (indole-3-acetaldehyde, NAD), encoded by ALD4 [YOR374W].
- H2O + indol-3-ylacetaldehyde + NADP(+) → 2 H+ + indole-3-acetate + NADPH in the cytoplasm. aldehyde dehydrogenase (indole-3-acetaldehyde, NADP), encoded by ALD5 [YER073W] or ALD4 [YOR374W].
- H+ + indole-3-pyruvate → carbon dioxide + indol-3-ylacetaldehyde in the cytoplasm. indole-3-pyruvate decarboxylase, encoded by PDC6 [YGR087C] or PDC1 [YLR044C] or PDC5 [YLR134W].
- H2O + indol-3-ylacetaldehyde + NADP(+) → 2 H+ + indole-3-acetate + NADPH in the cytoplasm. aldehyde dehydrogenase (indole-3-acetaldehyde, NADP), encoded by ALD6 [YPL061W].
- H2O + indol-3-ylacetaldehyde + NAD → 2 H+ + indole-3-acetate + NADH in the cytoplasm. Indole-3-acetaldehyde:NAD+ oxidoreductase, encoded by HFD1 [YMR110C]. added after new annotation (PR #142)
- L-tryptophan + oxygen → N-formyl-L-kynurenine in the cytoplasm. L-tryptophan:oxygen 2,3-oxidoreductase (decyclizing), encoded by BNA2 [YJR078W].
- H2O + N-formyl-L-kynurenine → formate + H+ + L-kynurenine in the cytoplasm. N-formyl-L-kynurenine amidohydrolase, encoded by BNA7 [YDR428C].
- H+ + L-kynurenine + NADPH + oxygen → 3-hydroxy-L-kynurenine + H2O + NADP(+) in the cytoplasm. kynurenine 3-monooxygenase, encoded by BNA4 [YBL098W].
- 3-hydroxy-L-kynurenine + H2O → 3-hydroxyanthranilate + H+ + L-alanine in the cytoplasm. 3-hydroxy-L-kynurenine hydrolase, encoded by BNA5 [YLR231C]. model.S(601,40) curated (PR #222)
- 3-hydroxyanthranilate + oxygen → 2-amino-3-carboxymuconate-6-semialdehyde in the cytoplasm. 3-hydroxyanthranilate 3,4-dioxygenase, encoded by BNA1 [YJR025C]. KEGG ID curated (PR #220) | model.S(601,42) curated (PR #222)
- 2-amino-3-carboxymuconate-6-semialdehyde → H+ + H2O + quinolinate in the cytoplasm. spontaneous 2-amino-3-carboxymuconate-6-semialdehyde to quinolinate, no gene assigned. model.S(601,849) curated (PR #222)
- 10-formyl-THF + L-tyrosine → H+ + N-formyl-L-tyrosine + THF in the cytoplasm. L-tyrosine N-formyltransferase, encoded by DIT1 [YDR403W].
- 2 H+ + NADPH + kynurenic acid → H2O + NADP(+) + quinaldic acid in the cytoplasm. spontaneous kynurenic acid to quinaldic acid, no gene assigned. MetaNetX ID curated (PR #220) | KEGG ID curated (PR #220) | model.S(951,848) curated (PR #222) | model.S(955,848) curated (PR #222) | model.S(610,848) curated (PR #222) | model.S(601,848) curated (PR #222)
- H2O + NAD + 5-Hydroxyindoleacetaldehyde ⇌ 2 H+ + NADH + 5-Hydroxyindoleacetate in the cytoplasm. 5-Hydroxyindoleacetaldehyde:NAD+ oxidoreductase, encoded by HFD1 [YMR110C]. added after new annotation (PR #142) | model.S(601,3662) curated (PR #222)

Genes: BNA5, BNA1, ALD4, ALD6, ALD5, PDC6, PDC1, PDC5, BNA4, BNA2, DIT1, BNA7, HFD1